The Consensus Genome-Scale Metabolic Model of Yeast (hongzhonglu/digital_cell_course): Pentose and glucuronate interconversions
Organism: Saccharomyces cerevisiae S288C
6 reactions and 2 genes.

reaction | equation | compartment | EC | gene rule | PMID
arabinose reductase | H+ + L-arabinose + NADPH → L-arabinitol + NADP(+) | cytoplasm | 1.1.1.-, 1.1.1.21 | GRE3 [YHR104W] | -
L-arabinitol:NAD+ 4-oxidoreductase (L-xylulose-forming) | L-arabinitol + NAD → H+ + NADH + L-xylulose | cytoplasm | 1.1.1.12 | - | -
Xylitol:NADP+ 4-oxidoreductase (L-xylulose-forming) | H+ + NADPH + L-xylulose ⇌ NADP(+) + xylitol | cytoplasm | 1.1.1.10 | - | -
endopolygalacturonase | H2O + pectin → D-galacturonate | extracellular | 3.2.1.15 | PGU1 [YJR153W] | 10028181
xylose reductase | D-xylose + H+ + NADPH → NADP(+) + xylitol | cytoplasm | 1.1.1.-, 1.1.1.21 | GRE3 [YHR104W] | -
D-arabinitol:NAT 4-oxidoreductase | NAD + D-arabinitol → D-xylulose + H+ + NADH | cytoplasm | 1.1.1.11 | - | -